6-gingerol analog biosynthesis (engineered) in an organism or community that the file does not name
Subsystem of Ectocarpus_Saccharina_orthofinder (natJimenez/eukaryo_methods), a genome-scale metabolic model of an organism or community that the file does not name. It holds 4 reactions and 12 genes.

- 4-coumarate + CoA + ATP -> AMP + diphosphate + 4-coumaroyl-CoA in the cytosol. 4-Coumarate:CoA ligase (AMP-forming), encoded by (CBJ27533.1) or (CBJ28329.1).
- octanoate + ATP + CoA -> AMP + diphosphate + octanoyl-CoA in the cytosol. octanoyl-CoA ligase, encoded by (CBN78354.1) or (CBJ27350.1) or (CBJ33606.1) or (CBJ32561.1) or (CBJ33608.1).
- oxygen + octanoyl-CoA -> hydrogen peroxide + (2E)-oct-2-enoyl-CoA in the cytosol. acyl-CoA oxidase, encoded by (CBJ32605.1) or (CBN76282.1) or (CBN78251.1) or (CBJ32603.1).
- H2O + (2E)-oct-2-enoyl-CoA -> (R)-3-hydroxyoctanoyl-CoA in the cytosol. RXN-14276, encoded by CBJ30679.1.